Lysine biosynthesis in Paenibacillus mucilaginosus 3016
Subsystem of KBase model GCF_000250655.1, a genome-scale metabolic model of Paenibacillus mucilaginosus 3016. It holds 9 reactions and 5 genes.
The model file names no subsystems; reactions are grouped by the subsystem or pathway that their identifiers have in BiGG, VMH, KEGG or MetaCyc, so a group may be only a fragment of its pathway.

1. rxn03012, EC 3.5.99.-
   L-2-Amino-6-oxopimelate → H2O + H+ + tetrahydrodipicolinate  (cytosol)

2. Acetyl-CoA:L-2,3,4,5-tetrahydrodipicolinate N2-acetyltransferase, EC 2.3.1.89
   H2O + Acetyl-CoA + tetrahydrodipicolinate ⇌ CoA + L-2-Acetamido-6-oxopimelate  (cytosol)
   Genes: PM3016_RS04610

3. Acetyl-L,L-diaminopimelate aminotransferase, EC 2.6.1.-
   L-Glutamate + L-2-Acetamido-6-oxopimelate → 2-Oxoglutarate + N-acetyl-LL-2,6-diaminopimelate  (cytosol)

4. N6-Acetyl-LL-2,6-diaminoheptanedioate amidohydrolase, EC 3.5.1.47
   H2O + N-acetyl-LL-2,6-diaminopimelate ⇌ Acetate + LL-2,6-Diaminopimelate  (cytosol)
   Genes: PM3016_RS26795

5. LL-2,6-Diaminoheptanedioate 2-epimerase, EC 5.1.1.7
   LL-2,6-Diaminopimelate ⇌ meso-2,6-Diaminopimelate  (cytosol)
   Genes: PM3016_RS25725

6. meso-2,6-diaminoheptanedioate carboxy-lyase (L-lysine-forming), EC 4.1.1.20
   H+ + meso-2,6-Diaminopimelate → CO2 + L-Lysine  (cytosol)
   Genes: PM3016_RS14735 and PM3016_RS22035

7. UDP-N-acetylmuramoyl-L-alanyl-D-glutamate:(L)-meso-2,6-diaminoheptanedioate gamma-ligase (ADP-forming), EC 6.3.2.13
   ATP + meso-2,6-Diaminopimelate + UDP-N-acetylmuramoyl-L-alanyl-D-glutamate → ADP + Phosphate + H+ + UDP-N-acetylmuramoyl-L-alanyl-D-gamma-glutamyl-meso-2-6-diaminopimelate  (cytosol)

8. UDP-N-acetylmuramoyl-L-alanyl-D-glutamyl-meso-2,6-diaminoheptanedioate:D-alanyl-D-alanine ligase(ADP-forming), EC 6.3.2.10, 6.3.2.15
   ATP + Ala-Ala + UDP-N-acetylmuramoyl-L-alanyl-D-gamma-glutamyl-meso-2-6-diaminopimelate → ADP + Phosphate + H+ + UDP-N-acetylmuramoyl-L-alanyl-D-glutamyl-6-carboxy-L-lysyl-D-alanyl- D-alanine  (cytosol)

9. 2,3,4,5-Tetrahydrodipicolinate:NADP+ oxidoreductase, EC 1.3.1.26
   NADPH + H+ + Dihydrodipicolinate → NADP + tetrahydrodipicolinate  (cytosol)

Genes: PM3016_RS04610, PM3016_RS25725, PM3016_RS26795, PM3016_RS14735, PM3016_RS22035